# Biosynthesis of secondary metabolites - Kaistella flava (ex Peng et al. 2021) (part 2 of 2)
KEGG pathway kfa01110
Organism: Kaistella flava (ex Peng et al. 2021) (Prokaryotes > Bacteria > Bacteroidota > Kaistella)
Genes are placed on KEGG's reference pathway by orthology. The organism may not use every step.
Only part of this genome's gene assignments is listed here.

Further reactions:
* L-Methionine <=> S-Adenosyl-L-methionine. Orthophosphate + Diphosphate + S-Adenosyl-L-methionine <=> ATP + L-Methionine + H2O (R00177, EC 2.5.1.6). Catalysed by S-adenosylmethionine synthetase: Q73A0000_13570.
* Canthaxanthin <=> Phoenicoxanthin. Canthaxanthin + 2 Reduced ferredoxin + H+ + Oxygen <=> Phoenicoxanthin + 2 Oxidized ferredoxin + H2O (R07568, EC 1.14.15.24). Catalysed by beta-carotene 3-hydroxylase: Q73A0000_02265.
* Phoenicoxanthin <=> Astaxanthin. Phoenicoxanthin + 2 Reduced ferredoxin + H+ + Oxygen <=> Astaxanthin + 2 Oxidized ferredoxin + H2O (R07572, EC 1.14.15.24). Catalysed by beta-carotene 3-hydroxylase: Q73A0000_02265.
* L-Ornithine <=> D-Ornithine (R00672, EC 5.1.1.12). Catalysed by ornithine racemase: Q73A0000_02015.
* L-Arogenate <=> L-Phenylalanine. L-Arogenate <=> L-Phenylalanine + H2O + CO2 (R00691, EC 4.2.1.51). Catalysed by prephenate dehydratase: pheA.
* L-Histidine => Hercynine. L-Histidine + 3 S-Adenosyl-L-methionine + H+ <=> Hercynine + 3 S-Adenosyl-L-homocysteine (R01169, EC 2.1.1.44). Catalysed by L-histidine Nalpha-methyltransferase: Q73A0000_12490.
* trans,trans-Farnesyl diphosphate <=> di-trans,poly-cis-Undecaprenyl diphosphate. trans,trans-Farnesyl diphosphate + 8 Isopentenyl diphosphate <=> di-trans,poly-cis-Undecaprenyl diphosphate + 8 Diphosphate (R06447, EC 2.5.1.31). Catalysed by undecaprenyl diphosphate synthase: Q73A0000_13715.
* trans,trans-Farnesyl diphosphate <=> all-trans-Octaprenyl diphosphate. trans,trans-Farnesyl diphosphate + 5 Isopentenyl diphosphate <=> all-trans-Octaprenyl diphosphate + 5 Diphosphate (R09248, EC 2.5.1.90). Catalysed by octaprenyl-diphosphate synthase: Q73A0000_03630.
* Acyl-carrier protein + Malonyl-CoA <=> Malonyl-[acyl-carrier protein]. Malonyl-CoA + Acyl-carrier protein <=> CoA + Malonyl-[acyl-carrier protein] (R01626, EC 2.3.1.39). Catalysed by [acyl-carrier-protein] S-malonyltransferase: fabD (Q73A0000_11100).
* Acetyl-CoA <=> Malonyl-CoA. ATP + Acetyl-CoA + HCO3- <=> ADP + Orthophosphate + Malonyl-CoA (R00742, EC 6.4.1.2). Catalysed by acetyl-CoA carboxylase, biotin carboxylase subunit: accC (Q73A0000_15020); acetyl-CoA carboxylase carboxyl transferase subunit alpha: Q73A0000_15070; acetyl-CoA carboxylase carboxyl transferase subunit beta: accD (Q73A0000_12915); acetyl-CoA carboxylase biotin carboxyl carrier protein: accB (Q73A0000_15015).
* Acetaldehyde <=> Acetate. Acetaldehyde + NAD+ + H2O <=> Acetate + NADH + H+ (R00710, EC 1.2.1.3). Catalysed by aldehyde dehydrogenase (NAD+): Q73A0000_06490, Q73A0000_15975.
* Acetate <=> Acetyl-CoA. ATP + Acetate + CoA <=> AMP + Diphosphate + Acetyl-CoA (R00235, EC 6.2.1.1). Catalysed by acetyl-CoA synthetase: acs (Q73A0000_01490).
* Propanoyl-CoA + Acetyl-CoA <=> 2-Methylacetoacetyl-CoA. Propanoyl-CoA + Acetyl-CoA <=> CoA + 2-Methylacetoacetyl-CoA (R00927, EC 2.3.1.16). Catalysed by acetyl-CoA acyltransferase: Q73A0000_04615.
* Malonyl-CoA <=> Dodecanoyl-[acyl-carrier protein]. Malonyl-CoA + Acetyl-CoA <=> Dodecanoyl-[acyl-carrier protein] (R11671). Catalysed by 3-oxoacyl-[acyl-carrier protein] reductase: fabG (Q73A0000_12480); enoyl-[acyl-carrier protein] reductase I: Q73A0000_11580; [acyl-carrier-protein] S-malonyltransferase: fabD.
* L-Aspartate <=> Oxaloacetate. L-Aspartate + 2-Oxoglutarate <=> Oxaloacetate + L-Glutamate (R00355, EC 2.6.1.1). Catalysed by aspartate aminotransferase: Q73A0000_02760, Q73A0000_03085, Q73A0000_14900.
* Oxaloacetate <=> Phosphoenolpyruvate. ATP + Oxaloacetate <=> ADP + Phosphoenolpyruvate + CO2 (R00341, EC 4.1.1.49). Catalysed by phosphoenolpyruvate carboxykinase (ATP): pckA (Q73A0000_11090).
* Pyruvate <=> Phosphoenolpyruvate. ATP + Pyruvate <=> ADP + Phosphoenolpyruvate (R00200, EC 2.7.1.40). Catalysed by pyruvate kinase: pyk (Q73A0000_14055).
* Pyruvate <=> Acetyl-CoA. Pyruvate + CoA + NAD+ <=> Acetyl-CoA + CO2 + NADH + H+ (R00209, EC 1.2.1.104). Catalysed by pyruvate dehydrogenase E1 component subunit alpha: pdhA (Q73A0000_02930); pyruvate dehydrogenase E1 component subunit beta: Q73A0000_00505; dihydrolipoyl dehydrogenase: lpdA; pyruvate dehydrogenase E2 component (dihydrolipoyllysine-residue acetyltransferase): Q73A0000_02935.
* L-Tyrosine <=> 3-(4-Hydroxyphenyl)pyruvate. L-Tyrosine + 2-Oxoglutarate <=> 3-(4-Hydroxyphenyl)pyruvate + L-Glutamate (R00734, EC 2.6.1.1, 2.6.1.9). Catalysed by aspartate aminotransferase: Q73A0000_02760, Q73A0000_03085, Q73A0000_14900; histidinol-phosphate aminotransferase: hisC.
* all-trans-Neurosporene <=> beta-Zeacarotene (R04801, EC 5.5.1.19). Catalysed by lycopene beta-cyclase: Q73A0000_01855.
* Dimethylallyl diphosphate <=> tRNA containing 6-isopentenyladenosine. Dimethylallyl diphosphate + tRNA adenine <=> Diphosphate + tRNA containing 6-isopentenyladenosine (R01122, EC 2.5.1.75). Catalysed by tRNA dimethylallyltransferase: miaA (Q73A0000_09970).
* 2-Oxoglutarate <=> Succinyl-CoA. 2-Oxoglutarate + CoA + NAD+ <=> Succinyl-CoA + CO2 + NADH + H+ (R08549, EC 1.2.1.105). Catalysed by 2-oxoglutarate dehydrogenase E1 component: Q73A0000_06545; dihydrolipoyl dehydrogenase: lpdA; 2-oxoglutarate dehydrogenase E2 component (dihydrolipoamide succinyltransferase): Q73A0000_02440, odhB (Q73A0000_06535).
* N-Acetyl-L-glutamate <=> N-Acetyl-L-glutamate 5-phosphate. ATP + N-Acetyl-L-glutamate <=> ADP + N-Acetyl-L-glutamate 5-phosphate (R02649, EC 2.7.2.8). Catalysed by acetylglutamate kinase: argB (Q73A0000_01565).
* Uroporphyrinogen I <=> Coproporphyrinogen I. Uroporphyrinogen I <=> Coproporphyrinogen I + 4 CO2 (R04972, EC 4.1.1.37). Catalysed by uroporphyrinogen decarboxylase: hemE.
* Protoporphyrin <=> Magnesium protoporphyrin. ATP + Protoporphyrin + Magnesium cation + H2O <=> ADP + Orthophosphate + Magnesium protoporphyrin + 2 H+ (R03877, EC 6.6.1.1). Catalysed by magnesium chelatase subunit I: Q73A0000_08235.
* 3-Phospho-D-glycerate <=> 3-Phospho-D-glyceroyl phosphate. ATP + 3-Phospho-D-glycerate <=> ADP + 3-Phospho-D-glyceroyl phosphate (R01512, EC 2.7.2.3). Catalysed by phosphoglycerate kinase: Q73A0000_12430.
* 3-Phospho-D-glycerate <=> 3-Phosphonooxypyruvate. 3-Phospho-D-glycerate + NAD+ <=> 3-Phosphonooxypyruvate + NADH + H+ (R01513, EC 1.1.1.95). Catalysed by D-3-phosphoglycerate dehydrogenase / 2-oxoglutarate reductase: Q73A0000_01765, Q73A0000_13490, Q73A0000_16640.
* L-Serine <=> Pyruvate. L-Serine <=> Pyruvate + Ammonia (R00220, EC 4.3.1.17). Catalysed by L-serine dehydratase: Q73A0000_02540.
* O-Phospho-L-serine <=> 3-Phosphonooxypyruvate. O-Phospho-L-serine + 2-Oxoglutarate <=> 3-Phosphonooxypyruvate + L-Glutamate (R04173, EC 2.6.1.52). Catalysed by phosphoserine aminotransferase: serC (Q73A0000_01770).
* L-Serine <=> L-Cysteine. L-Serine + Hydrogen sulfide <=> L-Cysteine + H2O (R00891, EC 4.2.1.22). Catalysed by cystathionine beta-synthase: Q73A0000_00625, Q73A0000_03375.
* L-Serine <=> L-Cystathionine. L-Serine + L-Homocysteine <=> L-Cystathionine + H2O (R01290, EC 4.2.1.22). Catalysed by cystathionine beta-synthase: Q73A0000_00625, Q73A0000_03375.
* L-Cystathionine <=> L-Cysteine. L-Cystathionine + H2O <=> L-Cysteine + Ammonia + 2-Oxobutanoate (R01001, EC 4.4.1.1). Catalysed by cystathionine gamma-lyase: Q73A0000_16040.
* L-Homocysteine <=> L-Methionine. 5-Methyltetrahydrofolate + L-Homocysteine <=> Tetrahydrofolate + L-Methionine (R00946, EC 2.1.1.13). Catalysed by 5-methyltetrahydrofolate--homocysteine methyltransferase: metH (Q73A0000_10335), Q73A0000_10345.
* 2-Oxo-5-methylthiopentanoic acid <=> Homomethionine. 2-Oxo-5-methylthiopentanoic acid + L-Amino acid <=> Homomethionine + 2-Oxo acid (R08622, EC 2.6.1.-). Catalysed by branched-chain amino acid aminotransferase: Q73A0000_03055.
* 2-Phospho-D-glycerate <=> Phosphoenolpyruvate. 2-Phospho-D-glycerate <=> Phosphoenolpyruvate + H2O (R00658, EC 4.2.1.11). Catalysed by enolase 1/2/3: Q73A0000_14410.
* 2-Phospho-D-glycerate <=> 3-Phospho-D-glycerate (R01518, EC 5.4.2.12). Catalysed by 2,3-bisphosphoglycerate-independent phosphoglycerate mutase: Q73A0000_03165.
* Ammonia <=> L-Glutamine. L-Glutamine + H2O <=> L-Glutamate + Ammonia (R00256, EC 3.5.1.2, 6.3.5.5). Catalysed by glutaminase: Q73A0000_12120; carbamoyl-phosphate synthase large subunit: carB; carbamoyl-phosphate synthase small subunit: carA.
* L-Proline <=> (S)-1-Pyrroline-5-carboxylate. L-Proline + Quinone <=> (S)-1-Pyrroline-5-carboxylate + Hydroquinone (R01253, EC 1.5.5.2). Catalysed by proline dehydrogenase: Q73A0000_06440.
* Links D-Glyceraldehyde and D-Glycerate. D-Glyceraldehyde + NAD+ + H2O <=> D-Glycerate + NADH + H+ (R01752, EC 1.2.1.3). Catalysed by aldehyde dehydrogenase (NAD+): Q73A0000_06490, Q73A0000_15975.
* CDP-diacylglycerol <=> Phosphatidylserine. CDP-diacylglycerol + L-Serine <=> CMP + Phosphatidylserine (R01800, EC 2.7.8.8). Catalysed by CDP-diacylglycerol---serine O-phosphatidyltransferase: Q73A0000_00490.
* Phosphatidylserine <=> Phosphatidylethanolamine. Phosphatidylserine <=> Phosphatidylethanolamine + CO2 (R02055, EC 4.1.1.65). Catalysed by phosphatidylserine decarboxylase: Q73A0000_11755, Q73A0000_14175.
* Phosphatidate <=> CDP-diacylglycerol. CTP + Phosphatidate <=> Diphosphate + CDP-diacylglycerol (R01799, EC 2.7.7.41). Catalysed by phosphatidate cytidylyltransferase: Q73A0000_11750.
* Phosphatidate <=> 1-Acyl-sn-glycerol 3-phosphate. Phosphatidate + CoA <=> 1-Acyl-sn-glycerol 3-phosphate + Acyl-CoA (R02241, EC 2.3.1.51). Catalysed by 1-acyl-sn-glycerol-3-phosphate acyltransferase: Q73A0000_15160.
* ADP <=> ATP. ATP + NDP <=> ADP + Nucleoside triphosphate (R00331, EC 2.7.4.6). Catalysed by nucleoside-diphosphate kinase: Q73A0000_03020.
* L-Ornithine <=> L-Glutamate 5-semialdehyde. L-Ornithine + 2-Oxoglutarate <=> L-Glutamate 5-semialdehyde + L-Glutamate (R00667, EC 2.6.1.13). Catalysed by ornithine--oxo-acid transaminase: rocD (Q73A0000_15025).
* N-Acetyl-L-glutamate 5-semialdehyde <=> N-Acetyl-L-glutamate 5-phosphate. N-Acetyl-L-glutamate 5-semialdehyde + Orthophosphate + NADP+ <=> N-Acetyl-L-glutamate 5-phosphate + NADPH + H+ (R03443, EC 1.2.1.38). Catalysed by N-acetyl-gamma-glutamyl-phosphate reductase: Q73A0000_01550.
* sn-Glycerol 3-phosphate <=> Glycerone phosphate. sn-Glycerol 3-phosphate + NAD+ <=> Glycerone phosphate + NADH + H+ (R00842, EC 1.1.1.94). Catalysed by glycerol-3-phosphate dehydrogenase (NAD(P)+): Q73A0000_01230.
* sn-Glycerol 3-phosphate <=> Glycerone phosphate. sn-Glycerol 3-phosphate + NADP+ <=> Glycerone phosphate + NADPH + H+ (R00844, EC 1.1.1.94). Catalysed by glycerol-3-phosphate dehydrogenase (NAD(P)+): Q73A0000_01230.
* D-Ribulose 5-phosphate <=> D-Xylulose 5-phosphate (R01529, EC 5.1.3.1). Catalysed by ribulose-phosphate 3-epimerase: Q73A0000_03025.
* 2-Polyprenyl-6-methoxy-1,4-benzoquinone <=> 2-Polyprenyl-3-methyl-6-methoxy-1,4-benzoquinone. 2-Polyprenyl-6-methoxy-1,4-benzoquinone + S-Adenosyl-L-methionine <=> 2-Polyprenyl-3-methyl-6-methoxy-1,4-benzoquinone + S-Adenosyl-L-homocysteine (R08774). Catalysed by demethylmenaquinone methyltransferase / 2-methoxy-6-polyprenyl-1,4-benzoquinol methylase: ubiE.
* D-Fructose 6-phosphate <=> D-Fructose 1,6-bisphosphate. ATP + D-Fructose 6-phosphate <=> ADP + D-Fructose 1,6-bisphosphate (R00756, EC 2.7.1.11). Catalysed by 6-phosphofructokinase 1: pfkA (Q73A0000_00425).
* D-Fructose 1,6-bisphosphate <=> Glycerone phosphate + D-Glyceraldehyde 3-phosphate (R01068, EC 4.1.2.13). Catalysed by fructose-bisphosphate aldolase, class I: Q73A0000_16375; fructose-bisphosphate aldolase, class II: fbaA (Q73A0000_12910).
* D-Glyceraldehyde 3-phosphate <=> Glycerone phosphate (R01015, EC 5.3.1.1). Catalysed by triosephosphate isomerase (TIM): Q73A0000_02595.
* D-Glyceraldehyde 3-phosphate <=> 3-Phospho-D-glyceroyl phosphate. D-Glyceraldehyde 3-phosphate + Orthophosphate + NAD+ <=> 3-Phospho-D-glyceroyl phosphate + NADH + H+ (R01061, EC 1.2.1.12). Catalysed by glyceraldehyde 3-phosphate dehydrogenase (phosphorylating): gap (Q73A0000_00420).
* D-Glyceraldehyde 3-phosphate + D-Fructose 6-phosphate <=> D-Erythrose 4-phosphate + D-Xylulose 5-phosphate. D-Fructose 6-phosphate + D-Glyceraldehyde 3-phosphate <=> D-Erythrose 4-phosphate + D-Xylulose 5-phosphate (R01067, EC 2.2.1.1). Catalysed by transketolase: Q73A0000_08360, Q73A0000_08365, tkt (Q73A0000_16435).
* D-Glyceraldehyde 3-phosphate + Sedoheptulose 7-phosphate <=> D-Xylulose 5-phosphate + D-Ribose 5-phosphate. Sedoheptulose 7-phosphate + D-Glyceraldehyde 3-phosphate <=> D-Ribose 5-phosphate + D-Xylulose 5-phosphate (R01641, EC 2.2.1.1). Catalysed by transketolase: Q73A0000_08360, Q73A0000_08365, tkt.
* D-Ribose 5-phosphate <=> 5-Phospho-alpha-D-ribose 1-diphosphate. ATP + D-Ribose 5-phosphate <=> AMP + 5-Phospho-alpha-D-ribose 1-diphosphate (R01049, EC 2.7.6.1). Catalysed by ribose-phosphate pyrophosphokinase: Q73A0000_12235.
* D-Ribose 5-phosphate <=> D-Ribulose 5-phosphate (R01056, EC 5.3.1.6). Catalysed by ribose 5-phosphate isomerase B: rpiB (Q73A0000_12425), Q73A0000_16440.
* D-Glyceraldehyde 3-phosphate + Sedoheptulose 7-phosphate <=> D-Erythrose 4-phosphate + D-Fructose 6-phosphate. Sedoheptulose 7-phosphate + D-Glyceraldehyde 3-phosphate <=> D-Erythrose 4-phosphate + D-Fructose 6-phosphate (R08575, EC 2.2.1.2). Catalysed by transaldolase: fsa (Q73A0000_01440), tal (Q73A0000_16445).
* D-Fructose 6-phosphate <=> D-Fructose 1,6-bisphosphate. D-Fructose 1,6-bisphosphate + H2O <=> D-Fructose 6-phosphate + Orthophosphate (R00762, EC 3.1.3.11). Catalysed by fructose-1,6-bisphosphatase I: Q73A0000_15785.
* 2-Oxoadipate <=> Glutaryl-CoA. 2-Oxoadipate + CoA + NAD+ <=> Glutaryl-CoA + CO2 + NADH + H+ (R01933, EC 1.2.1.-). Catalysed by dihydrolipoyl dehydrogenase: lpdA; 2-oxoglutarate dehydrogenase E2 component (dihydrolipoamide succinyltransferase): Q73A0000_02440, odhB.
* Glutaryl-CoA <=> Crotonoyl-CoA. Glutaryl-CoA + Electron-transferring flavoprotein <=> Crotonoyl-CoA + Reduced electron-transferring flavoprotein + CO2 (R02488, EC 1.3.8.6). Catalysed by glutaryl-CoA dehydrogenase: Q73A0000_03105.
* Indole <=> L-Tryptophan. L-Serine + Indole <=> L-Tryptophan + H2O (R00674, EC 4.2.1.20). Catalysed by tryptophan synthase alpha chain: Q73A0000_02420; tryptophan synthase beta chain: trpB.
* L-Arginine <=> Agmatine. L-Arginine <=> Agmatine + CO2 (R00566, EC 4.1.1.19). Catalysed by arginine decarboxylase: Q73A0000_10425.
* Agmatine <=> Putrescine. Agmatine + H2O <=> Putrescine + Urea (R01157, EC 3.5.3.11). Catalysed by agmatinase: speB (Q73A0000_10410).
* Prephenate <=> 3-(4-Hydroxyphenyl)pyruvate. Prephenate + NAD+ <=> 3-(4-Hydroxyphenyl)pyruvate + CO2 + NADH + H+ (R01728, EC 1.3.1.12). Catalysed by prephenate dehydrogenase: Q73A0000_02560.
* Isocitrate <=> Oxalosuccinate. Isocitrate + NADP+ <=> Oxalosuccinate + NADPH + H+ (R01899, EC 1.1.1.42). Catalysed by isocitrate dehydrogenase: Q73A0000_04460.
* Oxalosuccinate <=> 2-Oxoglutarate. Oxalosuccinate <=> 2-Oxoglutarate + CO2 (R00268, EC 1.1.1.42). Catalysed by isocitrate dehydrogenase: Q73A0000_04460.
* (S)-Malate <=> Oxaloacetate. (S)-Malate + Quinone <=> Oxaloacetate + Hydroquinone (R00361, EC 1.1.5.4). Catalysed by malate dehydrogenase (quinone): mqo (Q73A0000_01240).
* (S)-Malate <=> Fumarate. (S)-Malate <=> Fumarate + H2O (R01082, EC 4.2.1.2). Catalysed by fumarate hydratase, class I: Q73A0000_12995; fumarate hydratase, class II: fumC (Q73A0000_13005).
* D-Glucose 1-phosphate <=> alpha-D-Glucose 6-phosphate (R00959, EC 5.4.2.2). Catalysed by phosphoglucomutase: Q73A0000_02755.
* alpha-D-Glucose 6-phosphate <=> beta-D-Glucose 6-phosphate (R02739, EC 5.3.1.9). Catalysed by glucose-6-phosphate isomerase: Q73A0000_13350, Q73A0000_16470.
* beta-D-Glucose 6-phosphate <=> D-Glucono-1,5-lactone 6-phosphate. beta-D-Glucose 6-phosphate + NADP+ <=> D-Glucono-1,5-lactone 6-phosphate + NADPH + H+ (R02736, EC 1.1.1.363, 1.1.1.49). Catalysed by glucose-6-phosphate 1-dehydrogenase: zwf (Q73A0000_16460).
* D-Glucono-1,5-lactone 6-phosphate <=> 6-Phospho-D-gluconate. D-Glucono-1,5-lactone 6-phosphate + H2O <=> 6-Phospho-D-gluconate (R02035, EC 3.1.1.31). Catalysed by 6-phosphogluconolactonase: pgl (Q73A0000_16465).
* 6-Phospho-D-gluconate <=> D-Ribulose 5-phosphate. 6-Phospho-D-gluconate + NADP+ <=> D-Ribulose 5-phosphate + CO2 + NADPH + H+ (R01528, EC 1.1.1.44). Catalysed by 6-phosphogluconate dehydrogenase: gndA (Q73A0000_16455).
* 6-Phospho-D-gluconate <=> D-Ribulose 5-phosphate. 6-Phospho-D-gluconate + NAD+ <=> D-Ribulose 5-phosphate + CO2 + NADH + H+ (R10221, EC 1.1.1.343). Catalysed by 6-phosphogluconate dehydrogenase: gndA.
* beta-D-Glucose 6-phosphate <=> D-Glucono-1,5-lactone 6-phosphate. beta-D-Glucose 6-phosphate + NAD+ <=> D-Glucono-1,5-lactone 6-phosphate + NADH + H+ (R10907, EC 1.1.1.363). Catalysed by glucose-6-phosphate 1-dehydrogenase: zwf.
* alpha-D-Glucose 6-phosphate <=> beta-D-Fructose 6-phosphate (R02740, EC 5.3.1.9). Catalysed by glucose-6-phosphate isomerase: Q73A0000_13350, Q73A0000_16470.
* alpha-D-Glucose 6-phosphate <=> D-Fructose 6-phosphate (R13199, EC 5.3.1.9). Catalysed by glucose-6-phosphate isomerase: Q73A0000_13350, Q73A0000_16470.
* D-Glucose 1-phosphate <=> D-Glucose 6-phosphate (R08639, EC 5.4.2.2). Catalysed by phosphoglucomutase: Q73A0000_02755.
* D-Glucose 6-phosphate <=> D-Glucose. ATP + D-Glucose <=> ADP + D-Glucose 6-phosphate (R00299, EC 2.7.1.2). Catalysed by glucokinase: Q73A0000_02505, glk (Q73A0000_16530); glucokinase: Q73A0000_12810.
* D-Glucose 6-phosphate <=> D-Fructose 6-phosphate (R00771, EC 5.3.1.9). Catalysed by glucose-6-phosphate isomerase: Q73A0000_13350, Q73A0000_16470.
* Starch <=> D-Glucose 1-phosphate. Starch + Orthophosphate <=> Amylose + D-Glucose 1-phosphate (R02111, EC 2.4.1.1). Catalysed by glycogen phosphorylase: glgP (Q73A0000_01290), Q73A0000_16405; 4-alpha-glucanotransferase: Q73A0000_10235.
* Starch <=> Maltose + Dextrin. Starch <=> Dextrin + Maltose (R02112, EC 3.2.1.1). Catalysed by alpha-amylase: Q73A0000_07455, Q73A0000_14795, Q73A0000_16110.
* Maltodextrin <=> Maltose. Maltodextrin + H2O <=> Maltose (R11262, EC 3.2.1.1). Catalysed by alpha-amylase: Q73A0000_07455, Q73A0000_14795, Q73A0000_16110.
* Succinate <=> Succinyl-CoA. ATP + Succinate + CoA <=> ADP + Orthophosphate + Succinyl-CoA (R00405, EC 6.2.1.5). Catalysed by succinyl-CoA synthetase alpha subunit: sucD (Q73A0000_09255); succinyl-CoA synthetase beta subunit: sucC (Q73A0000_14180).
* Succinate <=> Fumarate. Quinone + Succinate <=> Hydroquinone + Fumarate (R02164, EC 1.3.5.1). Catalysed by succinate dehydrogenase flavoprotein subunit: Q73A0000_14500; succinate dehydrogenase iron-sulfur subunit: Q73A0000_14505; succinate dehydrogenase cytochrome b subunit: Q73A0000_14495.
* L-Threonine <=> Glycine. L-Threonine <=> Glycine + Acetaldehyde (R00751, EC 4.1.2.48). Catalysed by threonine aldolase: Q73A0000_11590.
* Links Echinenone and 3'-Hydroxyechinenone. Echinenone + 2 Reduced ferredoxin + H+ + Oxygen <=> 3'-Hydroxyechinenone + 2 Oxidized ferredoxin + H2O (R07561, EC 1.14.15.24). Catalysed by beta-carotene 3-hydroxylase: Q73A0000_02265.
* Links 3'-Hydroxyechinenone and Adonixanthin. 3'-Hydroxyechinenone + 2 Reduced ferredoxin + H+ + Oxygen <=> Adonixanthin + 2 Oxidized ferredoxin + H2O (R07569, EC 1.14.15.24). Catalysed by beta-carotene 3-hydroxylase: Q73A0000_02265.
* Echinenone <=> 3-Hydroxyechinenone. Echinenone + 2 Reduced ferredoxin + H+ + Oxygen <=> 3-Hydroxyechinenone + 2 Oxidized ferredoxin + H2O (R07562, EC 1.14.15.24). Catalysed by beta-carotene 3-hydroxylase: Q73A0000_02265.
* 3-Hydroxyechinenone <=> Adonixanthin. 3-Hydroxyechinenone + 2 Reduced ferredoxin + H+ + Oxygen <=> Adonixanthin + 2 Oxidized ferredoxin + H2O (R07570, EC 1.14.15.24). Catalysed by beta-carotene 3-hydroxylase: Q73A0000_02265.
* Penicillin <=> Penicilloic acid. Penicillin + H2O <=> Penicilloic acid (R06363, EC 3.5.2.6). Catalysed by beta-lactamase class A: bla (Q73A0000_04820).
* Fe-coproporphyrin III <=> Coproporphyrin III. Fe-coproporphyrin III + 2 H+ <=> Coproporphyrin III + Fe2+ (R11329, EC 4.99.1.9). Catalysed by protoporphyrin/coproporphyrin ferrochelatase: Q73A0000_09900.
* Aminofructose 6-phosphate <=> Iminoerythrose 4-phosphate. Aminofructose 6-phosphate + D-Ribose 5-phosphate <=> Iminoerythrose 4-phosphate + Sedoheptulose 7-phosphate (R06590, EC 2.2.1.1). Catalysed by transketolase: Q73A0000_08360, Q73A0000_08365, tkt.
* AMP <=> ADP. ATP + AMP <=> 2 ADP (R00127, EC 2.7.4.3). Catalysed by adenylate kinase: Q73A0000_07385.
* IMP <=> 1-(5'-Phosphoribosyl)-5-formamido-4-imidazolecarboxamide. IMP + H2O <=> 1-(5'-Phosphoribosyl)-5-formamido-4-imidazolecarboxamide (R01127, EC 3.5.4.10). Catalysed by phosphoribosylaminoimidazolecarboxamide formyltransferase / IMP cyclohydrolase: purH (Q73A0000_08215).
* IMP <=> Xanthosine 5'-phosphate. IMP + NAD+ + H2O <=> Xanthosine 5'-phosphate + NADH + H+ (R01130, EC 1.1.1.205). Catalysed by IMP dehydrogenase: guaB (Q73A0000_14680).
* Xanthosine 5'-phosphate <=> Xanthine. Xanthosine 5'-phosphate + Diphosphate <=> Xanthine + 5-Phospho-alpha-D-ribose 1-diphosphate (R02142, EC 2.4.2.8). Catalysed by hypoxanthine phosphoribosyltransferase: hpt (Q73A0000_07380).
* Xanthosine 5'-phosphate <=> Xanthosine. Xanthosine 5'-phosphate + H2O <=> Xanthosine + Orthophosphate (R02719, EC 3.1.3.5). Catalysed by 5'-nucleotidase: Q73A0000_16220; 5'/3'-nucleotidase: surE (Q73A0000_12505).
* Xanthosine <=> Xanthine. Xanthosine + Orthophosphate <=> Xanthine + alpha-D-Ribose 1-phosphate (R02297, EC 2.4.2.1). Catalysed by purine-nucleoside phosphorylase: Q73A0000_14825; purine-nucleoside phosphorylase: deoD (Q73A0000_13810).
* L-Asparagine <=> L-Aspartate. L-Asparagine + H2O <=> L-Aspartate + Ammonia (R00485, EC 3.5.1.1). Catalysed by L-asparaginase: Q73A0000_08460; L-asparaginase / beta-aspartyl-peptidase: Q73A0000_02580, Q73A0000_02985.
* Sulfate <=> Adenylyl sulfate. ATP + Sulfate <=> Diphosphate + Adenylyl sulfate (R00529, EC 2.7.7.4). Catalysed by sulfate adenylyltransferase subunit 1: Q73A0000_06405.
* L-Asparagine <=> L-Aspartate. ATP + L-Aspartate + L-Glutamine + H2O <=> AMP + Diphosphate + L-Asparagine + L-Glutamate (R00578, EC 6.3.5.4). Catalysed by asparagine synthase (glutamine-hydrolysing): Q73A0000_08285.
* N-Acetylornithine <=> L-Ornithine. N-Acetylornithine + H2O <=> Acetate + L-Ornithine (R00669, EC 3.5.1.16). Catalysed by acetylornithine deacetylase: Q73A0000_01570.
* Ethanol <=> Acetaldehyde. Ethanol + NADP+ <=> Acetaldehyde + NADPH + H+ (R00746, EC 1.1.1.2). Catalysed by alcohol dehydrogenase (NADP+): Q73A0000_14790.
* 5-Phosphoribosylamine <=> 5-Phospho-alpha-D-ribose 1-diphosphate. 5-Phosphoribosylamine + Diphosphate + L-Glutamate <=> L-Glutamine + 5-Phospho-alpha-D-ribose 1-diphosphate + H2O (R01072, EC 2.4.2.14). Catalysed by amidophosphoribosyltransferase: Q73A0000_06455.
* L-Leucine <=> 4-Methyl-2-oxopentanoate. L-Leucine + 2-Oxoglutarate <=> 4-Methyl-2-oxopentanoate + L-Glutamate (R01090, EC 2.6.1.42). Catalysed by branched-chain amino acid aminotransferase: Q73A0000_03055.
* beta-D-Glucose <=> beta-D-Glucose 6-phosphate. ATP + beta-D-Glucose <=> ADP + beta-D-Glucose 6-phosphate (R01600, EC 2.7.1.2). Catalysed by glucokinase: Q73A0000_02505, glk; glucokinase: Q73A0000_12810.
* alpha-D-Glucose <=> alpha-D-Glucose 6-phosphate. ATP + alpha-D-Glucose <=> ADP + alpha-D-Glucose 6-phosphate (R01786, EC 2.7.1.2). Catalysed by glucokinase: Q73A0000_02505, glk; glucokinase: Q73A0000_12810.
* N-Acetylornithine <=> N-Acetyl-L-glutamate 5-semialdehyde. N-Acetylornithine + 2-Oxoglutarate <=> N-Acetyl-L-glutamate 5-semialdehyde + L-Glutamate (R02283, EC 2.6.1.11). Catalysed by acetylornithine/N-succinyldiaminopimelate aminotransferase: Q73A0000_00525, Q73A0000_01555.
* (S)-3-Hydroxybutanoyl-CoA <=> Crotonoyl-CoA. (S)-3-Hydroxybutanoyl-CoA <=> Crotonoyl-CoA + H2O (R03026, EC 4.2.1.150). Catalysed by short-chain-enoyl-CoA hydratase: Q73A0000_13555.
* 5-Phosphoribosylamine <=> 5'-Phosphoribosylglycinamide. ATP + 5-Phosphoribosylamine + Glycine <=> ADP + Orthophosphate + 5'-Phosphoribosylglycinamide (R04144, EC 6.3.4.13). Catalysed by phosphoribosylamine---glycine ligase: purD (Q73A0000_08210).
* 5'-Phosphoribosylglycinamide <=> 5'-Phosphoribosyl-N-formylglycinamide. 10-Formyltetrahydrofolate + 5'-Phosphoribosylglycinamide <=> Tetrahydrofolate + 5'-Phosphoribosyl-N-formylglycinamide (R04325, EC 2.1.2.2). Catalysed by phosphoribosylglycinamide formyltransferase 1: purN (Q73A0000_08220).
* 5'-Phosphoribosyl-N-formylglycinamide <=> 2-(Formamido)-N1-(5'-phosphoribosyl)acetamidine. ATP + 5'-Phosphoribosyl-N-formylglycinamide + L-Glutamine + H2O <=> ADP + Orthophosphate + 2-(Formamido)-N1-(5'-phosphoribosyl)acetamidine + L-Glutamate (R04463, EC 6.3.5.3). Catalysed by phosphoribosylformylglycinamidine synthase: Q73A0000_06475.
* 2-(Formamido)-N1-(5'-phosphoribosyl)acetamidine <=> Aminoimidazole ribotide. ATP + 2-(Formamido)-N1-(5'-phosphoribosyl)acetamidine <=> ADP + Orthophosphate + Aminoimidazole ribotide (R04208, EC 6.3.3.1). Catalysed by phosphoribosylformylglycinamidine cyclo-ligase: Q73A0000_08225.
* Aminoimidazole ribotide <=> 5-Carboxyamino-1-(5-phospho-D-ribosyl)imidazole. ATP + Aminoimidazole ribotide + HCO3- <=> ADP + Orthophosphate + 5-Carboxyamino-1-(5-phospho-D-ribosyl)imidazole (R07404, EC 6.3.4.18). Catalysed by 5-(carboxyamino)imidazole ribonucleotide synthase: Q73A0000_16205.
* 5-Carboxyamino-1-(5-phospho-D-ribosyl)imidazole <=> 1-(5-Phospho-D-ribosyl)-5-amino-4-imidazolecarboxylate (R07405, EC 5.4.99.18). Catalysed by 5-(carboxyamino)imidazole ribonucleotide mutase: purE (Q73A0000_08850).
* 1-(5-Phospho-D-ribosyl)-5-amino-4-imidazolecarboxylate <=> 1-(5'-Phosphoribosyl)-5-amino-4-(N-succinocarboxamide)-imidazole. ATP + 1-(5-Phospho-D-ribosyl)-5-amino-4-imidazolecarboxylate + L-Aspartate <=> ADP + Orthophosphate + 1-(5'-Phosphoribosyl)-5-amino-4-(N-succinocarboxamide)-imidazole (R04591, EC 6.3.2.6). Catalysed by phosphoribosylaminoimidazole-succinocarboxamide synthase: Q73A0000_06460.
* 1-(5'-Phosphoribosyl)-5-amino-4-(N-succinocarboxamide)-imidazole <=> 1-(5'-Phosphoribosyl)-5-amino-4-imidazolecarboxamide. 1-(5'-Phosphoribosyl)-5-amino-4-(N-succinocarboxamide)-imidazole <=> Fumarate + 1-(5'-Phosphoribosyl)-5-amino-4-imidazolecarboxamide (R04559, EC 4.3.2.2). Catalysed by adenylosuccinate lyase: Q73A0000_06480.
* 1-(5'-Phosphoribosyl)-5-amino-4-imidazolecarboxamide <=> 1-(5'-Phosphoribosyl)-5-formamido-4-imidazolecarboxamide. 10-Formyltetrahydrofolate + 1-(5'-Phosphoribosyl)-5-amino-4-imidazolecarboxamide <=> Tetrahydrofolate + 1-(5'-Phosphoribosyl)-5-formamido-4-imidazolecarboxamide (R04560, EC 2.1.2.3). Catalysed by phosphoribosylaminoimidazolecarboxamide formyltransferase / IMP cyclohydrolase: purH.
* 2-Octaprenyl-6-methoxy-1,4-benzoquinone <=> 2-Octaprenyl-3-methyl-6-methoxy-1,4-benzoquinone. 2-Octaprenyl-6-methoxy-1,4-benzoquinone + S-Adenosyl-L-methionine <=> 2-Octaprenyl-3-methyl-6-methoxy-1,4-benzoquinone + S-Adenosyl-L-homocysteine (R04990). Catalysed by demethylmenaquinone methyltransferase / 2-methoxy-6-polyprenyl-1,4-benzoquinol methylase: ubiE.
* dTDP-6-deoxy-beta-L-talose <=> dTDP-L-rhamnose (R10279, EC 5.1.3.25). Catalysed by dTDP-L-rhamnose 4-epimerase: Q73A0000_02090.
* (S)-3-Methyl-2-oxopentanoic acid + Enzyme N6-(lipoyl)lysine <=> [Dihydrolipoyllysine-residue (2-methylpropanoyl)transferase] S-(2-methylbutanoyl)dihydrolipoyllysine + CO2 (R04225, EC 1.2.4.4). Catalysed by 2-oxoisovalerate dehydrogenase E1 component: Q73A0000_03265.
* Prephytoene diphosphate <=> all-trans-Phytoene + Diphosphate (R07270, EC 2.5.1.32). Catalysed by 15-cis-phytoene synthase: Q73A0000_02275.
* Enzyme N6-(dihydrolipoyl)lysine + NAD+ <=> Enzyme N6-(lipoyl)lysine + NADH + H+ (R07618, EC 1.8.1.4). Catalysed by dihydrolipoyl dehydrogenase: lpdA.

Other genes on the map:
* Q73A0000_02980: pyruvate, phosphate dikinase [K01006; EC 2.7.9.1]

Modules complete in this genome:
* Cysteine biosynthesis, serine => cysteine (M00021)
* Tryptophan biosynthesis, chorismate => tryptophan (M00023)
* C10-C20 isoprenoid biosynthesis, bacteria (M00364)
* Histidine biosynthesis, PRPP => histidine (M00026)
* Glyoxylate cycle (M00012)
* Lycopene biosynthesis, geranylgeranyl-PP => lycopene (M00097)
* dTDP-L-Rha biosynthesis, Glc-1P => dTDP-L-Rha (M00793)
* Zeaxanthin biosynthesis, lycopene => beta-carotene => zeaxanthin (M01045)

Related pathways:
* Glycolysis / Gluconeogenesis; Citrate cycle (TCA cycle); Pentose phosphate pathway; Ascorbate and aldarate metabolism; Ubiquinone and other terpenoid-quinone biosynthesis; Arginine biosynthesis; Purine metabolism; Alanine, aspartate and glutamate metabolism; Glycine, serine and threonine metabolism; Monobactam biosynthesis; Cysteine and methionine metabolism; Valine, leucine and isoleucine degradation; Valine, leucine and isoleucine biosynthesis; Lysine biosynthesis; Histidine metabolism; Tryptophan metabolism; Phenylalanine, tyrosine and tryptophan biosynthesis; Novobiocin biosynthesis; Cyanoamino acid metabolism; Starch and sucrose metabolism; Streptomycin biosynthesis; Polyketide sugar unit biosynthesis; Acarbose and validamycin biosynthesis; Glycerophospholipid metabolism; alpha-Linolenic acid metabolism; Glyoxylate and dicarboxylate metabolism; Butanoate metabolism; Riboflavin metabolism; Pantothenate and CoA biosynthesis; Porphyrin metabolism; Terpenoid backbone biosynthesis; Carotenoid biosynthesis
